One subsystem of AGORA2 Bifidobacterium longum subsp longum CMCC P0001, a genome-scale metabolic model of Bifidobacterium longum subsp longum CMCC P0001, version 2.01: 7 reactions and 1 gene.

reaction | equation | compartment | EC | gene rule | PMID
Ferrochelatase, Cytosol | Fe2+ + Protoporphyrin => 2 proton + Protoheme | cytosol | - | - | -
glutamate-1-semialdehyde aminotransferase | L-Glutamate 1-semialdehyde <=> 5-Amino-4-oxopentanoate | cytosol | 5.4.3.8 | - | -
Porphobilinogen Synthase | 2 5-Amino-4-oxopentanoate => 2 Water + proton + Porphobilinogen | cytosol | 4.2.1.24 | - | -
Hydroxymethylbilane Synthase | Water + 4 Porphobilinogen => Hydroxymethylbilane + 4 Ammonium | cytosol | 2.5.1.61, 4.3.1.8 | - | -
Uroporphyrinogen-Iii Synthase | Hydroxymethylbilane => Water + Uroporphyrinogen III | cytosol | 4.2.1.75 | - | -
Uroporphyrinogen Decarboxylase (Uroporphyrinogen Iii) | 4 proton + Uroporphyrinogen III => 4 Carbon dioxide + Coproporphyrinogen III | cytosol | 4.1.1.37 | - | -
Coproporphyrinogen Oxidase (O2 Required) | Coproporphyrinogen III + 2 proton + O2 => 2 Carbon dioxide + 2 Water + Protoporphyrinogen IX | cytosol | 1.3.3.3 | F778_RS0105985 | -

Subsystem: Heme synthesis